A KEGG organism pathway
Organism: Sphingomonas sp. CL5.1 (Prokaryotes > Bacteria > Alphaproteobacteria > Sphingomonas)
Projected from a reference pathway through KEGG orthologs, so not all of it need apply to this organism.

## Genes
fliE (F9288_04460): (Genbank) flagellar hook-basal body complex protein FliE [K02408]
fliF (F9288_04465): (Genbank) flagellar M-ring protein FliF [K02409]
fliG (F9288_04470): (Genbank) flagellar motor switch protein FliG [K02410]
F9288_04480: FliI/YscN family ATPase [K02412; EC 7.4.2.8]
F9288_04495: flagellar basal body-associated FliL family protein [K02415]
F9288_04500: flagellar motor switch protein FliM [K02416]
fliN (F9288_04505): (Genbank) flagellar motor switch protein FliN [K02417]
fliP (F9288_04515): (Genbank) flagellar type III secretion system pore protein FliP [K02419]
fliQ (F9288_04520): (Genbank) flagellar biosynthesis protein FliQ [K02420]
F9288_21765: flagellar biosynthetic protein FliQ [K02420]
fliR (F9288_04525): (Genbank) flagellar biosynthetic protein FliR [K02421]
flhA (F9288_04440): (Genbank) flagellar biosynthesis protein FlhA [K02400]
F9288_04530: flagellar biosynthesis protein FlhB [K02401]
F9288_04420: flagella basal body P-ring formation protein FlgA [K02386]
flgB (F9288_04405): (Genbank) flagellar basal body rod protein FlgB [K02387]
flgC (F9288_04400): (Genbank) flagellar basal body rod protein FlgC [K02388]
F9288_04395: flagellar hook assembly protein FlgD [K02389]
F9288_04390: flagellar hook protein FlgE [K02390]
F9288_04385: flagellar hook-basal body complex protein [K02391]
flgG (F9288_04380): (Genbank) flagellar basal-body rod protein FlgG [K02392]
F9288_04375: flagellar basal body L-ring protein FlgH [K02393]
F9288_04370: flagellar basal body P-ring protein FlgI [K02394]
flgK (F9288_04360): (Genbank) flagellar hook-associated protein FlgK [K02396]
F9288_04355: hypothetical protein [K02397]
F9288_04450: flagellin FliC [K02406]
fliD (F9288_04535): (Genbank) flagellar filament capping protein FliD [K02407]
F9288_04540: flagellar protein FliS [K02422]
motA (F9288_04350): (Genbank) flagellar motor stator protein MotA [K02556]
F9288_04410: biopolymer transporter ExbB [K02556]
F9288_04345: OmpA family protein [K02557]
flgM (F9288_04425): (Genbank) flagellar biosynthesis anti-sigma factor FlgM [K02398]
rpoD (F9288_14700): (Genbank) RNA polymerase sigma factor RpoD [K03086]
rpoN (F9288_04890): (Genbank) RNA polymerase factor sigma-54 [K03092]
F9288_04455: sigma 54-interacting transcriptional regulator [K10943]
F9288_04445: FliA/WhiG family RNA polymerase sigma factor [K02405]

This pathway is Flagellar assembly - Sphingomonas sp. CL5.1.
KEGG pathway spcl02040
Class: Cellular Processes > Cell motility
